Cardiolipin Biosynthesis CL(18:2(9Z,12Z)/18:0/18:2(9Z,12Z)/18:1(11Z)) (SMP0094785, PW095806)

Organism: Rattus norvegicus
Category: Metabolic

Summary
Cardiolipin (CL) is an important component of the inner mitochondrial membrane where it constitutes about 20% of the total lipid composition. It is essential for the optimal function of numerous enzymes that are involved in mitochondrial energy metabolism (Wikipedia). Cardiolipin biosynthesis occurs mainly in the mitochondria, but there also exists an alternative synthesis route for CDP-diacylglycerol that takes place in the endoplasmic reticulum. This second route may supplement this pathway. All membrane-localized enzymes are coloured dark green in the image. First, dihydroxyacetone phosphate (or glycerone phosphate) from glycolysis is used by the cytosolic enzyme glycerol-3-phosphate dehydrogenase [NAD(+)] to synthesize sn-glycerol 3-phosphate. Second, the mitochondrial outer membrane enzyme glycerol-3-phosphate acyltransferase esterifies an acyl-group to the sn-1 position of sn-glycerol 3-phosphate to form 1-acyl-sn-glycerol 3-phosphate (lysophosphatidic acid or LPA). Third, the enzyme 1-acyl-sn-glycerol-3-phosphate acyltransferase converts LPA into phosphatidic acid (PA or 1,2-diacyl-sn-glycerol 3-phosphate) by esterifying an acyl-group to the sn-2 position of the glycerol backbone. PA is then transferred to the inner mitochondrial membrane to continue cardiolipin synthesis. Fourth, magnesium-dependent phosphatidate cytidylyltransferase catalyzes the conversion of PA into CDP-diacylglycerol. Fifth, CDP-diacylglycerol--glycerol-3-phosphate 3-phosphatidyltransferase synthesizes phosphatidylglycerophosphate (PGP). Sixth, phosphatidylglycerophosphatase and protein-tyrosine phosphatase dephosphorylates PGP to form phosphatidylglycerol (PG). Last, cardiolipin synthase catalyzes the synthesis of cardiolipin by transferring a phosphatidyl group from a second CDP-diacylglycerol to PG. It requires a divalent metal cation cofactor.

Proteins
Phosphatidate cytidylyltransferase (Cds2, G3V8W2); Phosphatidylglycerophosphatase and protein-tyrosine phosphatase 1 (Ptpmt1, G3V7B6); CDP-diacylglycerol--glycerol-3-phosphate 3-phosphatidyltransferase (Pgs1, D4A5W8); Cardiolipin synthase (CMP-forming) (Crls1, Q5U2V5); Glycerol-3-phosphate dehydrogenase [NAD(+)] (Gpd1l, D3ZAP9); Glycerol-3-phosphate acyltransferase 2, mitochondrial (Gpat2, D3ZI76); 1-acylglycerol-3-phosphate O-acyltransferase 1

Metabolites
CDP-DG(18:2(9Z,12Z)/18:0); CDP-DG(18:2(9Z,12Z)/18:1(11Z)); CL(18:2(9Z,12Z)/18:0/18:2(9Z,12Z)/18:1(11Z)); Coenzyme A; Cytidine monophosphate; Cytidine triphosphate; Dihydroxyacetone phosphate; Glycerol 3-phosphate; Hydrogen Ion; LPA(18:2(9Z,12Z)/0:0); Linoleoyl-CoA; NAD; NADH; PA(18:2(9Z,12Z)/18:0); PG(18:2(9Z,12Z)/18:0); PGP(18:2(9Z,12Z)/18:0); Phosphate; Pyrophosphate; Stearoyl-CoA; Water

Reactions
1. NADH + Dihydroxyacetone phosphate + Hydrogen Ion => NAD + Glycerol 3-phosphate; catalysed by Glycerol-3-phosphate dehydrogenase [NAD(+)], cytoplasmic (Gpd1l)
2. Linoleoyl-CoA + Glycerol 3-phosphate => Coenzyme A + LPA(18:2(9Z,12Z)/0:0); catalysed by Glycerol-3-phosphate acyltransferase 2, mitochondrial (Gpat2)
3. Stearoyl-CoA + LPA(18:2(9Z,12Z)/0:0) => Coenzyme A + PA(18:2(9Z,12Z)/18:0); catalysed by 1-acylglycerol-3-phosphate O-acyltransferase 1
4. Transport: PA(18:2(9Z,12Z)/18:0) [Mitochondrial Outer Membrane] => PA(18:2(9Z,12Z)/18:0) [Mitochondrial Inner Membrane]
5. Cytidine triphosphate + PA(18:2(9Z,12Z)/18:0) => CDP-DG(18:2(9Z,12Z)/18:0) + Pyrophosphate; catalysed by Phosphatidate cytidylyltransferase (Cds2); EC 2.7.7.41
6. CDP-DG(18:2(9Z,12Z)/18:0) + Glycerol 3-phosphate => Cytidine monophosphate + PGP(18:2(9Z,12Z)/18:0); catalysed by CDP-diacylglycerol--glycerol-3-phosphate 3-phosphatidyltransferase (Pgs1); EC 2.7.8.5
7. Water + PGP(18:2(9Z,12Z)/18:0) => PG(18:2(9Z,12Z)/18:0) + Phosphate; catalysed by Phosphatidylglycerophosphatase and protein-tyrosine phosphatase 1 (Ptpmt1)
8. CDP-DG(18:2(9Z,12Z)/18:1(11Z)) + PG(18:2(9Z,12Z)/18:0) => Cytidine monophosphate + CL(18:2(9Z,12Z)/18:0/18:2(9Z,12Z)/18:1(11Z)); catalysed by Cardiolipin synthase (CMP-forming) (Crls1)

Linked pathways
Glycolysis via Dihydroxyacetone phosphate